Pathway: Metabolic pathways - Cyanobacterium endosymbiont of Epithemia clementina (part 2 of 4)
KEGG pathway ceec01100
Organism: Cyanobacterium endosymbiont of Epithemia clementina (Prokaryotes > Bacteria > Cyanobacteriota > unclassified Cyanobacteria)
The steps and any description are KEGG's general ones. This genome's genes are matched to them by orthology.
Only part of this genome's gene assignments is listed here.

## Glycine cleavage system (module M00621, complete in this genome)
(2) [Protein]-S8-aminomethyldihydrolipoyllysine + Tetrahydrofolate <=> Dihydrolipoylprotein + 5,10-Methylenetetrahydrofolate + Ammonia (R04125, EC 2.1.2.10). Catalysed by glycine cleavage system T protein (aminomethyltransferase): gcvT (P3F56_08475).
(3) Dihydrolipoylprotein <=> Lipoylprotein. Dihydrolipoylprotein + NAD+ <=> Lipoylprotein + NADH + H+ (R03815, EC 1.8.1.4). Catalysed by dihydrolipoyl dehydrogenase: lpdA (P3F56_01950).
(4) From the substrate of step 2: Glycine + Tetrahydrofolate <=> Ammonia + 5,10-Methylenetetrahydrofolate. Glycine + Tetrahydrofolate + NAD+ <=> 5,10-Methylenetetrahydrofolate + Ammonia + CO2 + NADH + H+ (R01221, EC 1.4.1.27). Catalysed by glycine cleavage system P protein (glycine dehydrogenase): gcvP; dihydrolipoyl dehydrogenase: lpdA; glycine cleavage system T protein (aminomethyltransferase): gcvT; glycine cleavage system H protein: gcvH (P3F56_02105).

## Leucine biosynthesis, 2-oxoisovalerate => 2-oxoisocaproate (module M00432, complete in this genome)
(1) 3-Methyl-2-oxobutanoic acid + Acetyl-CoA <=> alpha-Isopropylmalate. alpha-Isopropylmalate + CoA <=> Acetyl-CoA + 3-Methyl-2-oxobutanoic acid + H2O (R01213, EC 2.3.3.13). Catalysed by 2-isopropylmalate synthase: cimA (P3F56_08590).
(2) alpha-Isopropylmalate => (2R,3S)-3-Isopropylmalate. alpha-Isopropylmalate <=> 2-Isopropylmaleate + H2O (R03968, EC 4.2.1.33). Catalysed by 3-isopropylmalate/(R)-2-methylmalate dehydratase large subunit: leuC (P3F56_06320); 3-isopropylmalate/(R)-2-methylmalate dehydratase small subunit: leuD (P3F56_03820). Then: (2R,3S)-3-Isopropylmalate <=> 2-Isopropylmaleate + H2O (R04001, EC 4.2.1.33). Catalysed by 3-isopropylmalate/(R)-2-methylmalate dehydratase large subunit: leuC; 3-isopropylmalate/(R)-2-methylmalate dehydratase small subunit: leuD.
(3) (2R,3S)-3-Isopropylmalate <=> 4-Methyl-2-oxopentanoate. (2R,3S)-3-Isopropylmalate + NAD+ <=> (2S)-2-Isopropyl-3-oxosuccinate + NADH + H+ (R04426, EC 1.1.1.85). Catalysed by 3-isopropylmalate dehydrogenase: leuB (P3F56_00610). Then: 4-Methyl-2-oxopentanoate + CO2 <=> (2S)-2-Isopropyl-3-oxosuccinate (R01652). Non-enzymatic.

## Fatty acid biosynthesis, initiation (module M00082, complete in this genome)
(1) Acetyl-CoA <=> Malonyl-CoA. ATP + Acetyl-CoA + HCO3- <=> ADP + Orthophosphate + Malonyl-CoA (R00742, EC 6.4.1.2). Catalysed by acetyl-CoA carboxylase, biotin carboxylase subunit: accC (P3F56_04900); acetyl-CoA carboxylase carboxyl transferase subunit alpha: accA (P3F56_08780); acetyl-CoA carboxylase carboxyl transferase subunit beta: accD (P3F56_06610); acetyl-CoA carboxylase biotin carboxyl carrier protein: accB (P3F56_09345).
(2) Malonyl-CoA <=> Malonyl-[acyl-carrier protein]. Malonyl-CoA + Acyl-carrier protein <=> CoA + Malonyl-[acyl-carrier protein] (R01626, EC 2.3.1.39). Catalysed by [acyl-carrier-protein] S-malonyltransferase: fabD (P3F56_06470).
(3) From the substrate of step 1: Acetyl-CoA <=> Acetyl-[acyl-carrier protein]. Reaction R01624.
(4) Acetyl-[acyl-carrier protein] + Malonyl-[acyl-carrier protein] <=> Acetoacetyl-[acp]. Reaction R04355 (fabF), as in step 1 of module M00083.
- Alternative to steps 3-4: Acetyl-CoA + Malonyl-[acyl-carrier protein] <=> Acetoacetyl-[acp]. Acetyl-CoA + Malonyl-[acyl-carrier protein] <=> Acetoacetyl-[acp] + CoA + CO2 (R10707, EC 2.3.1.180). Catalysed by 3-oxoacyl-[acyl-carrier-protein] synthase III: P3F56_06475.

## Lipoic acid biosynthesis, plants and bacteria, octanoyl-ACP => dihydrolipoyl-E2/H (module M00881, complete in this genome)
(1) Octanoyl-[acp] <=> [Lipoyl-carrier protein E2]-N6-octanoyl-L-lysine. Octanoyl-[acp] + Lipoyl-carrier protein E2 <=> [Lipoyl-carrier protein E2]-N6-octanoyl-L-lysine + Acyl-carrier protein (R12427, EC 2.3.1.181). Catalysed by lipoyl(octanoyl) transferase: lipB (P3F56_10035).
(2) [Lipoyl-carrier protein E2]-N6-octanoyl-L-lysine <=> Enzyme N6-(dihydrolipoyl)lysine. [Lipoyl-carrier protein E2]-N6-octanoyl-L-lysine + [Fe-S] cluster scaffold protein carrying a [4Fe-4S]2+ cluster + 2 S-Adenosyl-L-methionine + 2 Reduced [2Fe-2S] ferredoxin + 8 H+ <=> Enzyme N6-(dihydrolipoyl)lysine + [Fe-S] cluster scaffold protein + 2 Hydrogen sulfide + 4 Fe2+ + 2 L-Methionine + 2 5'-Deoxyadenosine + 2 Oxidized [2Fe-2S] ferredoxin (R12423, EC 2.8.1.8). Catalysed by lipoyl synthase: lipA (P3F56_04205), lipA (P3F56_06945).
(3) From the substrate of step 1: Octanoyl-[acp] <=> [Glycine cleavage system H]-N6-octanoyl-L-lysine. Octanoyl-[acp] + Glycine cleavage system H <=> [Glycine cleavage system H]-N6-octanoyl-L-lysine + Acyl-carrier protein (R12428, EC 2.3.1.181). Catalysed by lipoyl(octanoyl) transferase: lipB.
(4) [Glycine cleavage system H]-N6-octanoyl-L-lysine <=> Dihydrolipoylprotein. [Glycine cleavage system H]-N6-octanoyl-L-lysine + [Fe-S] cluster scaffold protein carrying a [4Fe-4S]2+ cluster + 2 S-Adenosyl-L-methionine + 2 Reduced [2Fe-2S] ferredoxin + 8 H+ <=> Dihydrolipoylprotein + [Fe-S] cluster scaffold protein + 2 Hydrogen sulfide + 4 Fe2+ + 2 L-Methionine + 2 5'-Deoxyadenosine + 2 Oxidized [2Fe-2S] ferredoxin (R12424, EC 2.8.1.8). Catalysed by lipoyl synthase: lipA.

## Adenine ribonucleotide biosynthesis, IMP => ADP,ATP (module M00049, complete in this genome)
(1) IMP <=> N6-(1,2-Dicarboxyethyl)-AMP. GTP + IMP + L-Aspartate <=> GDP + Orthophosphate + N6-(1,2-Dicarboxyethyl)-AMP (R01135, EC 6.3.4.4). Catalysed by adenylosuccinate synthase: P3F56_05100.
(2) N6-(1,2-Dicarboxyethyl)-AMP <=> AMP. N6-(1,2-Dicarboxyethyl)-AMP <=> Fumarate + AMP (R01083, EC 4.3.2.2). Catalysed by adenylosuccinate lyase: purB.
(3) AMP => ADP. Reaction R00127 or R00333.
(4) ADP <=> ATP. ATP + NDP <=> ADP + Nucleoside triphosphate (R00331, EC 2.7.4.6). Catalysed by nucleoside-diphosphate kinase: ndk.

## Citrate cycle, first carbon oxidation, oxaloacetate => 2-oxoglutarate (module M00010, complete in this genome)
(1) Oxaloacetate + Acetyl-CoA <=> Citrate. Reaction R00351.
(2) Citrate <=> Isocitrate. Citrate <=> cis-Aconitate + H2O (R01325, EC 4.2.1.3). Catalysed by aconitate hydratase 2 / 2-methylisocitrate dehydratase: acnB (P3F56_09960). Then: Isocitrate <=> cis-Aconitate + H2O (R01900, EC 4.2.1.3). Catalysed by aconitate hydratase 2 / 2-methylisocitrate dehydratase: acnB. Alternatively: Citrate <=> Isocitrate (R01324, EC 4.2.1.3). Catalysed by aconitate hydratase 2 / 2-methylisocitrate dehydratase: acnB.
(3) Isocitrate <=> 2-Oxoglutarate. Reaction R01899 then R00268 or R00267 or R00709.

## Cysteine biosynthesis, serine => cysteine (module M00021, complete in this genome)
(1) L-Serine <=> O-Acetyl-L-serine. L-Serine + Acetyl-CoA <=> O-Acetyl-L-serine + CoA (R00586, EC 2.3.1.30). Catalysed by serine O-acetyltransferase: cysE (P3F56_07505).
(2) O-Acetyl-L-serine + Hydrogen sulfide <=> L-Cysteine. O-Acetyl-L-serine + Hydrogen sulfide <=> L-Cysteine + Acetate (R00897, EC 2.5.1.47). Catalysed by cysteine synthase: P3F56_07020.

## Proline biosynthesis, glutamate => proline (module M00015, complete in this genome)
(1) L-Glutamate <=> L-Glutamyl 5-phosphate. ATP + L-Glutamate <=> ADP + L-Glutamyl 5-phosphate (R00239, EC 2.7.2.11). Catalysed by glutamate 5-kinase: proB (P3F56_05395).
(2) L-Glutamyl 5-phosphate <=> L-Glutamate 5-semialdehyde. Reaction R03313.
(3) L-Glutamate 5-semialdehyde <=> (S)-1-Pyrroline-5-carboxylate. L-Glutamate 5-semialdehyde <=> (S)-1-Pyrroline-5-carboxylate + H2O (R03314). Non-enzymatic.
(4) (S)-1-Pyrroline-5-carboxylate <=> L-Proline. L-Proline + NADP+ <=> (S)-1-Pyrroline-5-carboxylate + NADPH + H+ (R01251, EC 1.5.1.2). Catalysed by pyrroline-5-carboxylate reductase: proC (P3F56_05210).

## UDP-Glc biosynthesis, Glc => UDP-Glc (module M00549, complete in this genome)
(1) alpha-D-Glucose <=> alpha-D-Glucose 6-phosphate. ATP + alpha-D-Glucose <=> ADP + alpha-D-Glucose 6-phosphate (R01786, EC 2.7.1.2). Catalysed by glucokinase: P3F56_09775; glucokinase: P3F56_08470.
(2) alpha-D-Glucose 6-phosphate <=> D-Glucose 1-phosphate. D-Glucose 1-phosphate <=> alpha-D-Glucose 6-phosphate (R00959, EC 5.4.2.2). Catalysed by phosphoglucomutase: P3F56_00010.
(3) D-Glucose 1-phosphate <=> UDP-glucose. Reaction R00289.

## Zeaxanthin biosynthesis, lycopene => beta-carotene => zeaxanthin (module M01045, complete in this genome)
(1) Lycopene <=> gamma-Carotene (R05341, EC 5.5.1.19). Catalysed by lycopene cyclase CruA: P3F56_03195.
(2) gamma-Carotene <=> beta-Carotene (R03824, EC 5.5.1.19). Catalysed by lycopene cyclase CruA: P3F56_03195.
(3) beta-Carotene => beta-Cryptoxanthin. Reaction R07558.
(4) beta-Cryptoxanthin => Zeaxanthin. Reaction R07559.

## GDP-Man biosynthesis, Fru-6P => GDP-Man (module M01000, complete in this genome)
(1) D-Fructose 6-phosphate <=> D-Mannose 6-phosphate. Reaction R00772.
(2) D-Mannose 6-phosphate <=> D-Mannose 1-phosphate (R01818, EC 5.4.2.8). Catalysed by mannose-1-phosphate guanylyltransferase / phosphomannomutase: P3F56_05715.
(3) D-Mannose 1-phosphate <=> GDP-mannose. GTP + D-Mannose 1-phosphate <=> Diphosphate + GDP-mannose (R00885, EC 2.7.7.13). Catalysed by mannose-1-phosphate guanylyltransferase: P3F56_03225; mannose-1-phosphate guanylyltransferase / phosphomannomutase: P3F56_05715.

## Pentose phosphate pathway (Pentose phosphate cycle) (module M00004, partly present)
(1) beta-D-Glucose 6-phosphate <=> D-Glucono-1,5-lactone 6-phosphate. Reaction R02736 (zwf), as in step 1 of module M00006. Alternatively: Reaction R10907 (zwf), as in step 1 of module M00006.
(2) D-Glucono-1,5-lactone 6-phosphate <=> 6-Phospho-D-gluconate. Reaction R02035 (pgl), as in step 2 of module M00006.
(3) 6-Phospho-D-gluconate <=> D-Ribulose 5-phosphate. Reaction R01528 (gnd), as in step 3 of module M00006. Alternatively: Reaction R10221 (gnd), as in step 3 of module M00006.
(4) D-Ribulose 5-phosphate <=> D-Xylulose 5-phosphate (R01529, EC 5.1.3.1). Catalysed by ribulose-phosphate 3-epimerase: rpe (P3F56_05000).
(5) From the product of step 3: D-Ribulose 5-phosphate <=> D-Ribose 5-phosphate. D-Ribose 5-phosphate <=> D-Ribulose 5-phosphate (R01056, EC 5.3.1.6). Catalysed by ribose 5-phosphate isomerase A: rpiA (P3F56_02130).
(6) D-Ribose 5-phosphate + D-Xylulose 5-phosphate <=> Sedoheptulose 7-phosphate + D-Glyceraldehyde 3-phosphate. Sedoheptulose 7-phosphate + D-Glyceraldehyde 3-phosphate <=> D-Ribose 5-phosphate + D-Xylulose 5-phosphate (R01641, EC 2.2.1.1). Catalysed by transketolase: tkt (P3F56_00685).
(7) Sedoheptulose 7-phosphate + D-Glyceraldehyde 3-phosphate <=> D-Erythrose 4-phosphate + D-Fructose 6-phosphate. Reaction R08575.
(8) D-Erythrose 4-phosphate + D-Xylulose 5-phosphate <=> D-Fructose 6-phosphate + D-Glyceraldehyde 3-phosphate. D-Fructose 6-phosphate + D-Glyceraldehyde 3-phosphate <=> D-Erythrose 4-phosphate + D-Xylulose 5-phosphate (R01067, EC 2.2.1.1). Catalysed by transketolase: tkt.
(9) D-Fructose 6-phosphate <=> alpha-D-Glucose 6-phosphate. alpha-D-Glucose 6-phosphate <=> D-Fructose 6-phosphate (R13199, EC 5.3.1.9). Catalysed by glucose-6-phosphate isomerase: P3F56_04905.
(10) alpha-D-Glucose 6-phosphate <=> beta-D-Glucose 6-phosphate (R02739, EC 5.3.1.9). Catalysed by glucose-6-phosphate isomerase: P3F56_04905.

## Reductive pentose phosphate cycle (Calvin cycle) (module M00165, partly present)
(1) CO2 + D-Ribulose 1,5-bisphosphate <=> 3-Phospho-D-glycerate. Reaction R00024.
(2) 3-Phospho-D-glycerate <=> 3-Phospho-D-glyceroyl phosphate. Reaction R01512 (P3F56_02930), as in step 3 of module M00002.
(3) 3-Phospho-D-glyceroyl phosphate <=> D-Glyceraldehyde 3-phosphate. Reaction R01061 (gap, P3F56_08535), as in step 2 of module M00002. Alternatively: Reaction R01063 (P3F56_08535), as in step 2 of module M00002.
(4) D-Glyceraldehyde 3-phosphate <=> Glycerone phosphate. Reaction R01015 (tpiA), as in step 1 of module M00002.
(5) D-Glyceraldehyde 3-phosphate + Glycerone phosphate <=> D-Fructose 1,6-bisphosphate. D-Fructose 1,6-bisphosphate <=> Glycerone phosphate + D-Glyceraldehyde 3-phosphate (R01068, EC 4.1.2.13). Catalysed by fructose-bisphosphate aldolase, class II: fba (P3F56_09285).
(6) D-Fructose 1,6-bisphosphate <=> D-Fructose 6-phosphate. D-Fructose 1,6-bisphosphate + H2O <=> D-Fructose 6-phosphate + Orthophosphate (R00762, EC 3.1.3.11). Catalysed by fructose-1,6-bisphosphatase I: fbp (P3F56_09125).
(7) D-Fructose 6-phosphate + D-Glyceraldehyde 3-phosphate <=> D-Erythrose 4-phosphate + D-Xylulose 5-phosphate. Reaction R01067 (tkt), as in step 8 of module M00004.
(8) D-Erythrose 4-phosphate + Glycerone phosphate <=> Sedoheptulose 1,7-bisphosphate. Sedoheptulose 1,7-bisphosphate <=> Glycerone phosphate + D-Erythrose 4-phosphate (R01829, EC 4.1.2.13). Catalysed by fructose-bisphosphate aldolase, class II: fba.
(9) From the product of step 7: D-Erythrose 4-phosphate + D-Fructose 6-phosphate <=> Sedoheptulose 7-phosphate + D-Glyceraldehyde 3-phosphate. Reaction R08575.
(10) From the product of step 8: Sedoheptulose 1,7-bisphosphate <=> Sedoheptulose 7-phosphate. Reaction R01845.
(11) Sedoheptulose 7-phosphate + D-Glyceraldehyde 3-phosphate <=> D-Ribose 5-phosphate + D-Xylulose 5-phosphate. Reaction R01641 (tkt), as in step 6 of module M00004.
(12) D-Ribose 5-phosphate <=> D-Ribulose 5-phosphate. Reaction R01056 (rpiA), as in step 5 of module M00004.
(13) From the product of step 11: D-Xylulose 5-phosphate <=> D-Ribulose 5-phosphate. Reaction R01529 (rpe), as in step 4 of module M00004.
(14) D-Ribulose 5-phosphate <=> D-Ribulose 1,5-bisphosphate. Reaction R01523.

## Tetrahydrofolate biosynthesis, GTP => THF (module M00126, partly present)
(1) GTP <=> Formamidopyrimidine nucleoside triphosphate. Reaction R00428 (folE), as in step 1 of module M00988.
(2) Formamidopyrimidine nucleoside triphosphate <=> 2,5-Diaminopyrimidine nucleoside triphosphate. Reaction R05046 (folE), as in step 2 of module M00988.
(3) 2,5-Diaminopyrimidine nucleoside triphosphate <=> 2,5-Diamino-6-(5'-triphosphoryl-3',4'-trihydroxy-2'-oxopentyl)-amino-4-oxopyrimidine. Reaction R05048 (folE), as in step 3 of module M00988.
(4) 2,5-Diamino-6-(5'-triphosphoryl-3',4'-trihydroxy-2'-oxopentyl)-amino-4-oxopyrimidine <=> 7,8-Dihydroneopterin 3'-triphosphate. Reaction R04639 (folE), as in step 4 of module M00988.
(5) 7,8-Dihydroneopterin 3'-triphosphate <=> Dihydroneopterin phosphate. Reaction R04638.
(6) Dihydroneopterin phosphate <=> 7,8-Dihydroneopterin. Reaction R04621.
(7) 7,8-Dihydroneopterin <=> 6-(Hydroxymethyl)-7,8-dihydropterin. 7,8-Dihydroneopterin <=> Glycolaldehyde + 6-(Hydroxymethyl)-7,8-dihydropterin (R03504, EC 4.1.2.25). Catalysed by 7,8-dihydroneopterin aldolase/epimerase/oxygenase: folB (P3F56_09705).
(8) 6-(Hydroxymethyl)-7,8-dihydropterin <=> 6-Hydroxymethyl-7,8-dihydropterin diphosphate. ATP + 6-(Hydroxymethyl)-7,8-dihydropterin <=> AMP + 6-Hydroxymethyl-7,8-dihydropterin diphosphate (R03503, EC 2.7.6.3). Catalysed by 2-amino-4-hydroxy-6-hydroxymethyldihydropteridine diphosphokinase: folK (P3F56_05945).
(9) From the product of step 7: 6-(Hydroxymethyl)-7,8-dihydropterin <=> Dihydropteroate. 6-(Hydroxymethyl)-7,8-dihydropterin + 4-Aminobenzoate <=> Dihydropteroate + H2O (R03066, EC 2.5.1.15). Catalysed by dihydropteroate synthase: folP (P3F56_07740).
(10) From the product of step 8: 6-Hydroxymethyl-7,8-dihydropterin diphosphate <=> Dihydropteroate. 6-Hydroxymethyl-7,8-dihydropterin diphosphate + 4-Aminobenzoate <=> Diphosphate + Dihydropteroate (R03067, EC 2.5.1.15). Catalysed by dihydropteroate synthase: folP.
(11) Dihydropteroate <=> Dihydrofolate. ATP + Dihydropteroate + L-Glutamate <=> ADP + Orthophosphate + Dihydrofolate (R02237, EC 6.3.2.12, 6.3.2.17). Catalysed by dihydrofolate synthase / folylpolyglutamate synthase: P3F56_09580.
(12) Dihydrofolate <=> Tetrahydrofolate. Reaction R00936 or R00939.

## Histidine biosynthesis, PRPP => histidine (module M00026, partly present)
(1) 5-Phospho-alpha-D-ribose 1-diphosphate <=> 1-(5-Phospho-D-ribosyl)-ATP. 1-(5-Phospho-D-ribosyl)-ATP + Diphosphate <=> ATP + 5-Phospho-alpha-D-ribose 1-diphosphate (R01071, EC 2.4.2.17). Catalysed by ATP phosphoribosyltransferase: hisG (P3F56_08965).
(2) 1-(5-Phospho-D-ribosyl)-ATP <=> Phosphoribosyl-AMP. 1-(5-Phospho-D-ribosyl)-ATP + H2O <=> Phosphoribosyl-AMP + Diphosphate (R04035, EC 3.6.1.31). Catalysed by phosphoribosyl-AMP cyclohydrolase / phosphoribosyl-ATP pyrophosphohydrolase: hisIE (P3F56_09510).
(3) Phosphoribosyl-AMP <=> 5-(5-Phospho-D-ribosylaminoformimino)-1-(5-phosphoribosyl)-imidazole-4-carboxamide. Phosphoribosyl-AMP + H2O <=> 5-(5-Phospho-D-ribosylaminoformimino)-1-(5-phosphoribosyl)-imidazole-4-carboxamide (R04037, EC 3.5.4.19). Catalysed by phosphoribosyl-AMP cyclohydrolase / phosphoribosyl-ATP pyrophosphohydrolase: hisIE.
(4) 5-(5-Phospho-D-ribosylaminoformimino)-1-(5-phosphoribosyl)-imidazole-4-carboxamide <=> N-(5'-Phospho-D-1'-ribulosylformimino)-5-amino-1-(5''-phospho-D-ribosyl)-4-imidazolecarboxamide (R04640, EC 5.3.1.16). Catalysed by phosphoribosylformimino-5-aminoimidazole carboxamide ribotide isomerase: hisA (P3F56_01000).
(5) N-(5'-Phospho-D-1'-ribulosylformimino)-5-amino-1-(5''-phospho-D-ribosyl)-4-imidazolecarboxamide <=> D-erythro-1-(Imidazol-4-yl)glycerol 3-phosphate. N-(5'-Phospho-D-1'-ribulosylformimino)-5-amino-1-(5''-phospho-D-ribosyl)-4-imidazolecarboxamide + L-Glutamine <=> D-erythro-1-(Imidazol-4-yl)glycerol 3-phosphate + 1-(5'-Phosphoribosyl)-5-amino-4-imidazolecarboxamide + L-Glutamate (R04558, EC 4.3.2.10). Catalysed by imidazole glycerol-phosphate synthase subunit HisF: hisF (P3F56_06380); imidazole glycerol-phosphate synthase subunit HisH: hisH (P3F56_00310).
(6) D-erythro-1-(Imidazol-4-yl)glycerol 3-phosphate <=> 3-(Imidazol-4-yl)-2-oxopropyl phosphate. D-erythro-1-(Imidazol-4-yl)glycerol 3-phosphate <=> 3-(Imidazol-4-yl)-2-oxopropyl phosphate + H2O (R03457, EC 4.2.1.19). Catalysed by imidazoleglycerol-phosphate dehydratase: hisB (P3F56_07070).
(7) 3-(Imidazol-4-yl)-2-oxopropyl phosphate <=> L-Histidinol phosphate. L-Histidinol phosphate + 2-Oxoglutarate <=> 3-(Imidazol-4-yl)-2-oxopropyl phosphate + L-Glutamate (R03243, EC 2.6.1.9). Catalysed by histidinol-phosphate aminotransferase: hisC (P3F56_02360).
(8) L-Histidinol phosphate <=> L-Histidinol. Reaction R03013.
(9) L-Histidinol <=> L-Histidinal. L-Histidinol + NAD+ <=> L-Histidinal + NADH + H+ (R03012, EC 1.1.1.23). Catalysed by histidinol dehydrogenase: hisD (P3F56_06620).
(10) L-Histidinal <=> L-Histidine. L-Histidinal + H2O + NAD+ <=> L-Histidine + NADH + H+ (R01163, EC 1.1.1.23). Catalysed by histidinol dehydrogenase: hisD.

## Heme biosynthesis, plants and bacteria, glutamate => heme (module M00121, partly present)
(1) L-Glutamate <=> L-Glutamyl-tRNA(Glu). tRNA(Glu) + L-Glutamate + ATP <=> L-Glutamyl-tRNA(Glu) + Diphosphate + AMP (R05578, EC 6.1.1.17). Catalysed by glutamyl-tRNA synthetase: gltX (P3F56_04005).
(2) L-Glutamyl-tRNA(Glu) <=> (S)-4-Amino-5-oxopentanoate. Reaction R04109.
(3) (S)-4-Amino-5-oxopentanoate <=> 5-Aminolevulinate. 5-Aminolevulinate <=> (S)-4-Amino-5-oxopentanoate (R02272, EC 5.4.3.8). Catalysed by glutamate-1-semialdehyde 2,1-aminomutase: hemL (P3F56_03565).
(4) 5-Aminolevulinate <=> Porphobilinogen. 2 5-Aminolevulinate <=> Porphobilinogen + 2 H2O (R00036, EC 4.2.1.24). Catalysed by porphobilinogen synthase: hemB (P3F56_05165).
(5) Porphobilinogen <=> Hydroxymethylbilane. 4 Porphobilinogen + H2O <=> Hydroxymethylbilane + 4 Ammonia (R00084, EC 2.5.1.61). Catalysed by hydroxymethylbilane synthase: hemC (P3F56_03710).
(6) Hydroxymethylbilane <=> Uroporphyrinogen III. Hydroxymethylbilane <=> Uroporphyrinogen III + H2O (R03165, EC 4.2.1.75). Catalysed by uroporphyrinogen III methyltransferase / synthase: cobA (P3F56_03205).
(7) Uroporphyrinogen III <=> Coproporphyrinogen III. Uroporphyrinogen III <=> Coproporphyrinogen III + 4 CO2 (R03197, EC 4.1.1.37). Catalysed by uroporphyrinogen decarboxylase: hemE (P3F56_06225).
(8) Coproporphyrinogen III <=> Protoporphyrinogen IX. Coproporphyrinogen III + Oxygen <=> Protoporphyrinogen IX + 2 CO2 + 2 H2O (R03220, EC 1.3.3.3). Catalysed by coproporphyrinogen III oxidase: hemF (P3F56_03715). Alternatively: Coproporphyrinogen III + 2 S-Adenosyl-L-methionine <=> Protoporphyrinogen IX + 2 CO2 + 2 L-Methionine + 2 5'-Deoxyadenosine (R06895, EC 1.3.98.3). Catalysed by oxygen-independent coproporphyrinogen III oxidase: hemN (P3F56_00565).
(9) Protoporphyrinogen IX <=> Protoporphyrin. Protoporphyrinogen IX + 3 Acceptor <=> Protoporphyrin + 3 Reduced acceptor (R12605, EC 1.3.99.-). Catalysed by protoporphyrinogen IX oxidase: hemJ (P3F56_05895).
(10) Protoporphyrin <=> Heme. Reaction R00310.

## Riboflavin biosynthesis, plants and bacteria, GTP => riboflavin/FMN/FAD (module M00125, partly present)
(1) GTP <=> 2,5-Diamino-6-(5-phospho-D-ribosylamino)pyrimidin-4(3H)-one. GTP + 4 H2O <=> Formate + 2,5-Diamino-6-(5-phospho-D-ribosylamino)pyrimidin-4(3H)-one + 2 Orthophosphate (R00425, EC 3.5.4.25). Catalysed by 3,4-dihydroxy 2-butanone 4-phosphate synthase / GTP cyclohydrolase II: ribBA (P3F56_08425).
(2) 2,5-Diamino-6-(5-phospho-D-ribosylamino)pyrimidin-4(3H)-one <=> 5-Amino-6-(5'-phosphoribosylamino)uracil. 2,5-Diamino-6-(5-phospho-D-ribosylamino)pyrimidin-4(3H)-one + H2O <=> 5-Amino-6-(5'-phosphoribosylamino)uracil + Ammonia (R03459, EC 3.5.4.26). Catalysed by diaminohydroxyphosphoribosylaminopyrimidine deaminase / 5-amino-6-(5-phosphoribosylamino)uracil reductase: ribD (P3F56_03670).
(3) 5-Amino-6-(5'-phosphoribosylamino)uracil <=> 5-Amino-6-(5'-phospho-D-ribitylamino)uracil. 5-Amino-6-(5'-phospho-D-ribitylamino)uracil + NADP+ <=> 5-Amino-6-(5'-phosphoribosylamino)uracil + NADPH + H+ (R03458, EC 1.1.1.193). Catalysed by diaminohydroxyphosphoribosylaminopyrimidine deaminase / 5-amino-6-(5-phosphoribosylamino)uracil reductase: ribD.
(4) 5-Amino-6-(5'-phospho-D-ribitylamino)uracil <=> 5-Amino-6-(1-D-ribitylamino)uracil. Reaction R07280.
(5) New starting compound: D-Ribulose 5-phosphate <=> L-3,4-Dihydroxybutan-2-one 4-phosphate. D-Ribulose 5-phosphate <=> L-3,4-Dihydroxybutan-2-one 4-phosphate + Formate (R07281, EC 4.1.99.12). Catalysed by 3,4-dihydroxy 2-butanone 4-phosphate synthase / GTP cyclohydrolase II: ribBA.
(6) 5-Amino-6-(1-D-ribitylamino)uracil + L-3,4-Dihydroxybutan-2-one 4-phosphate <=> 6,7-Dimethyl-8-(D-ribityl)lumazine. 5-Amino-6-(1-D-ribitylamino)uracil + L-3,4-Dihydroxybutan-2-one 4-phosphate <=> 6,7-Dimethyl-8-(D-ribityl)lumazine + 2 H2O + Orthophosphate (R04457, EC 2.5.1.78). Catalysed by 6,7-dimethyl-8-ribityllumazine synthase: ribH (P3F56_05110).
(7) 6,7-Dimethyl-8-(D-ribityl)lumazine <=> Riboflavin. 2 6,7-Dimethyl-8-(D-ribityl)lumazine <=> Riboflavin + 5-Amino-6-(1-D-ribitylamino)uracil (R00066, EC 2.5.1.9). Catalysed by riboflavin synthase: ribE (P3F56_01015).
(8) Riboflavin <=> FMN. ATP + Riboflavin <=> ADP + FMN (R00549, EC 2.7.1.26). Catalysed by riboflavin kinase / FMN adenylyltransferase: P3F56_08365.
(9) FMN <=> FAD. ATP + FMN <=> Diphosphate + FAD (R00161, EC 2.7.7.2). Catalysed by riboflavin kinase / FMN adenylyltransferase: P3F56_08365.

## Cobalamin biosynthesis, cobyrinate a,c-diamide => cobalamin (module M00122, partly present)
(1) Cob(II)yrinate a,c diamide <=> Adenosyl cobyrinate a,c diamide. 2 ATP + 2 Cob(II)yrinate a,c diamide + [Reduced NADPH---hemoprotein reductase] <=> 2 Triphosphate + 2 Adenosyl cobyrinate a,c diamide + [Oxidized NADPH---hemoprotein reductase] (R12184, EC 2.5.1.17). Catalysed by cob(I)alamin adenosyltransferase: cobO (P3F56_03980).
(2) Adenosyl cobyrinate a,c diamide <=> Adenosyl cobyrinate hexaamide. Adenosyl cobyrinate a,c diamide + 4 L-Glutamine + 4 ATP + 4 H2O <=> Adenosyl cobyrinate hexaamide + 4 L-Glutamate + 4 Orthophosphate + 4 ADP (R05225, EC 6.3.5.10). Catalysed by adenosylcobyric acid synthase: cobQ (P3F56_00110).
(3) Adenosyl cobyrinate hexaamide <=> Adenosyl cobinamide. ATP + Adenosyl cobyrinate hexaamide + (R)-1-Aminopropan-2-ol <=> ADP + Orthophosphate + Adenosyl cobinamide (R07302, EC 6.3.1.10). Catalysed by adenosylcobinamide-phosphate synthase: cbiB (P3F56_03965).
(4) Adenosyl cobinamide <=> Adenosyl cobinamide phosphate. Adenosyl cobinamide + ATP <=> Adenosyl cobinamide phosphate + ADP (R05221, EC 2.7.1.156). Catalysed by adenosylcobinamide kinase / adenosylcobinamide-phosphate guanylyltransferase: cobU (P3F56_10220). Alternatively: Adenosyl cobinamide + GTP <=> Adenosyl cobinamide phosphate + GDP (R06558, EC 2.7.1.156). Catalysed by adenosylcobinamide kinase / adenosylcobinamide-phosphate guanylyltransferase: cobU.
- Alternative to steps 3-4: Adenosyl cobyrinate hexaamide <=> Adenosyl cobinamide phosphate. Adenosyl cobyrinate hexaamide + D-1-Aminopropan-2-ol O-phosphate + ATP <=> Adenosyl cobinamide phosphate + ADP + Orthophosphate (R06529, EC 6.3.1.10). Catalysed by adenosylcobinamide-phosphate synthase: cbiB.
(5) Adenosyl cobinamide phosphate <=> Adenosine-GDP-cobinamide. Adenosyl cobinamide phosphate + GTP <=> Adenosine-GDP-cobinamide + Diphosphate (R05222, EC 2.7.7.62). Catalysed by adenosylcobinamide kinase / adenosylcobinamide-phosphate guanylyltransferase: cobU.
(6) New starting compound: Dimethylbenzimidazole <=> N1-(5-Phospho-alpha-D-ribosyl)-5,6-dimethylbenzimidazole. Reaction R04148.
(7) N1-(5-Phospho-alpha-D-ribosyl)-5,6-dimethylbenzimidazole <=> alpha-Ribazole. Reaction R04594.
(8) Adenosine-GDP-cobinamide + alpha-Ribazole <=> Cobamide coenzyme. Cobamide coenzyme + GMP <=> Adenosine-GDP-cobinamide + alpha-Ribazole (R05223, EC 2.7.8.26). Catalysed by adenosylcobinamide-GDP ribazoletransferase: cobS (P3F56_08250).

## Pimeloyl-ACP biosynthesis, BioC-BioH pathway, malonyl-ACP => pimeloyl-ACP (module M00572, partly present)
(1) Malonyl-[acyl-carrier protein] <=> Malonyl-[acp] methyl ester. Reaction R09543.
(2) Malonyl-[acp] methyl ester <=> 3-Ketoglutaryl-[acp] methyl ester. Malonyl-[acp] methyl ester + Malonyl-[acyl-carrier protein] <=> 3-Ketoglutaryl-[acp] methyl ester + CO2 + Acyl-carrier protein (R10115, EC 2.3.1.179). Catalysed by 3-oxoacyl-[acyl-carrier-protein] synthase II: fabF.
(3) 3-Ketoglutaryl-[acp] methyl ester <=> 3-Hydroxyglutaryl-[acp] methyl ester. 3-Ketoglutaryl-[acp] methyl ester + NADPH + H+ <=> 3-Hydroxyglutaryl-[acp] methyl ester + NADP+ (R10116, EC 1.1.1.100). Catalysed by 3-oxoacyl-[acyl-carrier protein] reductase: fabG.
(4) 3-Hydroxyglutaryl-[acp] methyl ester <=> Enoylglutaryl-[acp] methyl ester. 3-Hydroxyglutaryl-[acp] methyl ester <=> Enoylglutaryl-[acp] methyl ester + H2O (R10117, EC 4.2.1.59). Catalysed by 3-hydroxyacyl-[acyl-carrier-protein] dehydratase: fabZ.
(5) Enoylglutaryl-[acp] methyl ester <=> Glutaryl-[acp] methyl ester. Enoylglutaryl-[acp] methyl ester + NADPH + H+ <=> Glutaryl-[acp] methyl ester + NADP+ (R10118, EC 1.3.1.10). Catalysed by enoyl-[acyl-carrier protein] reductase I: fabI.
(6) Glutaryl-[acp] methyl ester <=> 3-Ketopimeloyl-[acp] methyl ester. Glutaryl-[acp] methyl ester + Malonyl-[acyl-carrier protein] <=> 3-Ketopimeloyl-[acp] methyl ester + CO2 + Acyl-carrier protein (R10119, EC 2.3.1.179). Catalysed by 3-oxoacyl-[acyl-carrier-protein] synthase II: fabF.
(7) 3-Ketopimeloyl-[acp] methyl ester <=> 3-Hydroxypimeloyl-[acp] methyl ester. 3-Ketopimeloyl-[acp] methyl ester + NADPH + H+ <=> 3-Hydroxypimeloyl-[acp] methyl ester + NADP+ (R10120, EC 1.1.1.100). Catalysed by 3-oxoacyl-[acyl-carrier protein] reductase: fabG.
(8) 3-Hydroxypimeloyl-[acp] methyl ester <=> Enoylpimeloyl-[acp] methyl ester. 3-Hydroxypimeloyl-[acp] methyl ester <=> Enoylpimeloyl-[acp] methyl ester + H2O (R10121, EC 4.2.1.59). Catalysed by 3-hydroxyacyl-[acyl-carrier-protein] dehydratase: fabZ.
(9) Enoylpimeloyl-[acp] methyl ester <=> Pimeloyl-[acyl-carrier protein] methyl ester. Enoylpimeloyl-[acp] methyl ester + NADPH + H+ <=> Pimeloyl-[acyl-carrier protein] methyl ester + NADP+ (R10122, EC 1.3.1.10). Catalysed by enoyl-[acyl-carrier protein] reductase I: fabI.
(10) Pimeloyl-[acyl-carrier protein] methyl ester <=> Pimeloyl-[acyl-carrier protein]. Reaction R09725.

## De novo pyrimidine biosynthesis, glutamine (+ PRPP) => UMP (module M00051, partly present)
(1) L-Glutamine <=> Carbamoyl phosphate. 2 ATP + L-Glutamine + HCO3- + H2O <=> 2 ADP + Orthophosphate + L-Glutamate + Carbamoyl phosphate (R00575, EC 6.3.5.5). Catalysed by carbamoyl-phosphate synthase large subunit: carB (P3F56_09460); carbamoyl-phosphate synthase small subunit: carA (P3F56_04810).
(2) Carbamoyl phosphate <=> N-Carbamoyl-L-aspartate. Carbamoyl phosphate + L-Aspartate <=> Orthophosphate + N-Carbamoyl-L-aspartate (R01397, EC 2.1.3.2). Catalysed by aspartate carbamoyltransferase catalytic subunit: P3F56_02890.
(3) N-Carbamoyl-L-aspartate <=> (S)-Dihydroorotate. (S)-Dihydroorotate + H2O <=> N-Carbamoyl-L-aspartate (R01993, EC 3.5.2.3). Catalysed by dihydroorotase: P3F56_01790, P3F56_03845.
(4) (S)-Dihydroorotate <=> Orotate. (S)-Dihydroorotate + Quinone <=> Orotate + Hydroquinone (R01868, EC 1.3.5.2). Catalysed by dihydroorotate dehydrogenase: P3F56_05515.
(5) Orotate + 5-Phospho-alpha-D-ribose 1-diphosphate <=> Orotidine 5'-phosphate. Orotidine 5'-phosphate + Diphosphate <=> Orotate + 5-Phospho-alpha-D-ribose 1-diphosphate (R01870, EC 2.4.2.10). Catalysed by orotate phosphoribosyltransferase: pyrE (P3F56_07825).
(6) Orotidine 5'-phosphate <=> UMP. Orotidine 5'-phosphate <=> UMP + CO2 (R00965, EC 4.1.1.23). Catalysed by orotidine-5'-phosphate decarboxylase: pyrF (P3F56_07290).

## C5 isoprenoid biosynthesis, non-mevalonate pathway (module M00096, partly present)
(1) D-Glyceraldehyde 3-phosphate + Pyruvate <=> 1-Deoxy-D-xylulose 5-phosphate. Pyruvate + D-Glyceraldehyde 3-phosphate <=> 1-Deoxy-D-xylulose 5-phosphate + CO2 (R05636, EC 2.2.1.7). Catalysed by 1-deoxy-D-xylulose-5-phosphate synthase: dxs (P3F56_00220).
(2) 1-Deoxy-D-xylulose 5-phosphate <=> 2-C-Methyl-D-erythritol 4-phosphate. Reaction R05688.
(3) 2-C-Methyl-D-erythritol 4-phosphate <=> 4-(Cytidine 5'-diphospho)-2-C-methyl-D-erythritol. 2-C-Methyl-D-erythritol 4-phosphate + CTP <=> 4-(Cytidine 5'-diphospho)-2-C-methyl-D-erythritol + Diphosphate (R05633, EC 2.7.7.60). Catalysed by 2-C-methyl-D-erythritol 4-phosphate cytidylyltransferase: ispD (P3F56_04115).
(4) 4-(Cytidine 5'-diphospho)-2-C-methyl-D-erythritol <=> 2-Phospho-4-(cytidine 5'-diphospho)-2-C-methyl-D-erythritol. 4-(Cytidine 5'-diphospho)-2-C-methyl-D-erythritol + ATP <=> 2-Phospho-4-(cytidine 5'-diphospho)-2-C-methyl-D-erythritol + ADP (R05634, EC 2.7.1.148). Catalysed by 4-diphosphocytidyl-2-C-methyl-D-erythritol kinase: ispE (P3F56_03480).
(5) 2-Phospho-4-(cytidine 5'-diphospho)-2-C-methyl-D-erythritol <=> 2-C-Methyl-D-erythritol 2,4-cyclodiphosphate. 2-Phospho-4-(cytidine 5'-diphospho)-2-C-methyl-D-erythritol <=> 2-C-Methyl-D-erythritol 2,4-cyclodiphosphate + CMP (R05637, EC 4.6.1.12). Catalysed by 2-C-methyl-D-erythritol 2,4-cyclodiphosphate synthase: ispF (P3F56_04365).
(6) 2-C-Methyl-D-erythritol 2,4-cyclodiphosphate <=> 1-Hydroxy-2-methyl-2-butenyl 4-diphosphate. 2-C-Methyl-D-erythritol 2,4-cyclodiphosphate + 2 Reduced ferredoxin <=> 1-Hydroxy-2-methyl-2-butenyl 4-diphosphate + H2O + 2 Oxidized ferredoxin (R08689, EC 1.17.7.1). Catalysed by (E)-4-hydroxy-3-methylbut-2-enyl-diphosphate synthase: ispG (P3F56_01835). Alternatively: 1-Hydroxy-2-methyl-2-butenyl 4-diphosphate + H2O + Oxidized flavodoxin <=> 2-C-Methyl-D-erythritol 2,4-cyclodiphosphate + Reduced flavodoxin (R10859, EC 1.17.7.3). Catalysed by (E)-4-hydroxy-3-methylbut-2-enyl-diphosphate synthase: ispG.
(7) 1-Hydroxy-2-methyl-2-butenyl 4-diphosphate <=> Isopentenyl diphosphate. Reaction R05884.
